One subsystem of reduced_model_CF_WT_P2_Bio143 (LewisLabUCSD/iCHO3K), a genome-scale metabolic model of an organism or community that the file does not name: 3 reactions and 2 genes.

1. C8:0 acylcarnitine transport to mitochondria
   octanoyl carnitine [cytosol] => octanoyl carnitine [mitochondrion]
   Genes: Slc25a20

2. carnitine O-acetyltransferase, EC 2.3.1.7
   acetyl-coa + l-carnitine <=> CoA + o acetylcarnitine c9h17no4  (cytosol)
   Genes: Crat

3. Malonyl carnitine transport into mitochondria
   Malonylcarnitine [cytosol] => Malonylcarnitine [mitochondrion]
   Genes: Slc25a20

Genes: Slc25a20, Crat

Subsystem: CARNITINE SHUTTLE